Miscellaneous in Salmonella enterica subsp enterica serovar Kentucky str CDC 191
Subsystem of AGORA2 Salmonella enterica subsp enterica serovar Kentucky str CDC 191, a genome-scale metabolic model of Salmonella enterica subsp enterica serovar Kentucky str CDC 191, version 2.01. It holds 17 reactions and 31 genes.

reaction | equation | compartment | EC | gene rule | PMID
ADP:alpha-D-aldose-1-phosphate adenylyltransferase | ADP + beta-L-Aldose 1-phosphate ⇌ ADP-aldose + hydrogenphosphate | cytosol | - | WP_001092260.1 | -
Amide hydrolase | Amide + Water ⇌ R total + Ammonium | cytosol | - | SEKB_RS16180 or WP_000800208.1 | -
cyclic 2,3-diphosphoglycerate synthase | 2,3-bisphosphonato-D-glycerate(5-) + ATP + proton ⇌ ADP + Cyclic 2,3-bisphospho-D-glycerate + hydrogenphosphate | cytosol | - | SEKB_RS07260 or WP_001219245.1 | -
D-Glyceraldehyde 3-phosphate phosphatase | L-arginine + Glyceraldehyde 3-phosphate ⇌ proton + L-N2-(2-Carboxyethyl)arginine + hydrogenphosphate | cytosol | - | WP_000357288.1 or SEKB_RS11195 | -
Carboxylic Acid Dissociation | Carbon dioxide + Water ⇌ proton + Bicarbonate | cytosol | 4.2.1.1 | SEKB_RS04945 or WP_000651591.1 | -
Peptidylproline Cis-Trans-Isomerase | Peptidylproline-(Omega=0) ⇌ Peptidylproline-(Omega=180) | cytosol | 5.2.1.8 | WP_000861341.1 or WP_000969434.1 | -
Aminoacyl-tRNA Aminoacylhydrolase | N-Substituted-Aminoacyl-tRNA + Water → N-Substituted-Amino-Acid + tRNA | cytosol | 3.1.1.29 | SEKB_RS19655 | -
S-Adenosyl-L-Methionine:2- (3-Carboxy-3-Aminopropyl)-L-Histidine Methyltransferase | Peptide-2-[3-Carboxy-3-(Methylammonio)Propyl]-L-Histidine + S-Adenosyl-L-homocysteine + proton ⇌ Peptide-2-(3-Carboxy-3-Aminopropyl)-L-Histidine + S-Adenosyl-L-methionine | cytosol | 2.1.1.98 | WP_000068738.1 | -
2-Oxo-acid carboxy-lyase | 2-Oxocarboxylate + proton ⇌ Aldehyde + Carbon dioxide | cytosol | - | SEKB_RS02070 | -
primary_alcohol:NAD+ oxidoreductase | Primary alcohol + Nicotinamide adenine dinucleotide ⇌ Aldehyde + proton + Nicotinamide adenine dinucleotide - reduced | cytosol | - | SEKB_RS15185 or SEKB_RS03775 or SEKB_RS06030 or SEKB_RS02855 or WP_000645184.1 or WP_000864930.1 or WP_000152563.1 | -
alcohol:NAD+ oxidoreductase | 2-Hydroxymethylnaphthalene + Nicotinamide adenine dinucleotide ⇌ 2-Naphthaldehyde + proton + Nicotinamide adenine dinucleotide - reduced | cytosol | - | WP_000152563.1 or SEKB_RS02855 or WP_000645184.1 or WP_000864930.1 or SEKB_RS03775 or SEKB_RS15185 or SEKB_RS06030 | -
alcohol:NAD+ oxidoreductase | 1-Hydroxymethylnaphthalene + Nicotinamide adenine dinucleotide ⇌ 1-Naphthaldehyde + proton + Nicotinamide adenine dinucleotide - reduced | cytosol | - | WP_000152563.1 or SEKB_RS02855 or WP_000645184.1 or WP_000864930.1 or SEKB_RS03775 or SEKB_RS15185 or SEKB_RS06030 | -
Orthophosphoric-monoester phosphohydrolase (alkaline optimum) | Water + Phosphate monoester ⇌ proton + alcohol + hydrogenphosphate | cytosol | - | WP_000217910.1 or WP_029412315.1 or WP_000985580.1 | -
NAD+:peptide-diphthamide N-(ADP-D-ribosyl)transferase | Nicotinamide adenine dinucleotide + Peptide diphthamide ⇌ proton + Nicotinamide + Peptide N-(ADP-D-ribosyl)diphthamide | cytosol | - | SEKB_RS03885 or WP_000477838.1 | -
[Acetyl-CoA carboxylase] phosphate phosphohydrolase | [Acetyl-CoA carboxylase] phosphate + Water ⇌ [Acetyl-CoA carboxylase] + proton + hydrogenphosphate | cytosol | - | WP_000482224.1 | -
Peroxidase (Multiple Substrates) | Hydrogen peroxide + methanol → formaldehyde + 2 Water | cytosol | 1.11.1.21, 1.11.1.6, 1.11.1.7 | (WP_000019117.1 or SEKB_RS16145 or SEKB_RS16910) or (WP_000244731.1 or SEKB_RS16145) | -
Secondary_alcohol:NAD+ oxidoreductase | Secondary alcohol + Nicotinamide adenine dinucleotide ⇌ proton + Ketone + Nicotinamide adenine dinucleotide - reduced | cytosol | - | WP_000152563.1 or WP_000645184.1 or SEKB_RS02855 or WP_000864930.1 or SEKB_RS03775 or SEKB_RS15185 or SEKB_RS06030 | -

Genes: WP_001092260.1, SEKB_RS16180, WP_000800208.1, SEKB_RS07260, WP_001219245.1, WP_000357288.1, SEKB_RS11195, SEKB_RS04945, WP_000651591.1, WP_000861341.1, WP_000969434.1, SEKB_RS19655, WP_000068738.1, SEKB_RS02070, WP_000152563.1, SEKB_RS02855, WP_000645184.1, WP_000864930.1, SEKB_RS03775, SEKB_RS15185, SEKB_RS06030, WP_000217910.1, WP_029412315.1, WP_000985580.1, SEKB_RS03885, WP_000477838.1, WP_000482224.1, WP_000019117.1, SEKB_RS16145, SEKB_RS16910, WP_000244731.1